AGORA2 Staphylococcus aureus subsp aureus CIG1114: Nucleotide interconversion
Organism: Staphylococcus aureus subsp aureus CIG1114
67 reactions and 32 genes.

1. 2,3-Cyclic UMP 3-nucleotidohydrolase, EC 3.1.4.16
   2,3-cyclic UMP(1-) + Water -> 3-UMP(2-) + proton  (cytosol)
   Genes: DH34_RS06775 or DH34_RS11475

2. 2,3-Cyclic CMP 3-nucleotidohydrolase, EC 3.1.4.16
   2,3-Cyclic CMP + Water -> 3-cmp + proton  (cytosol)
   Genes: DH34_RS11475 or DH34_RS06775

3. 2,3-Cyclic AMP 3-nucleotidohydrolase, EC 3.1.4.16
   2,3-Cyclic AMP + Water -> 3-AMP(2-) + proton  (cytosol)
   Genes: DH34_RS06775 or DH34_RS11475

4. 2,3-Cyclic GMP 3-nucleotidohydrolase, EC 3.1.4.16
   2,3-Cyclic GMP + Water -> 3-GMP + proton  (cytosol)
   Genes: DH34_RS11475 or DH34_RS06775

5. Adenylate Kinase, EC 2.7.4.3
   AMP + ATP <-> 2 ADP  (cytosol)
   Genes: 931433.3.92_17.peg

6. adenylate kinase (Inorganic triphosphate), EC 2.7.4.3
   AMP + triphosphate(5-) <-> ADP + Diphosphate  (cytosol)
   Genes: DH34_RS03970

7. Adentylate Kinase (GTP), EC 2.7.4.10, 2.7.4.4
   AMP + GTP <-> ADP + GDP  (cytosol)
   Genes: 931433.3.92_17.peg

8. Adenylate Cyclase, EC 4.6.1.1
   ATP -> 3,5-cyclic AMP(1-) + Diphosphate  (cytosol)
   Genes: DH34_RS11380 or DH34_RS11380

9. ADPribose Diphosphatase, EC 3.6.1.13
   ADPribose + Water -> AMP + 2 proton + alpha-D-Ribose 5-phosphate  (cytosol)
   Genes: DH34_RS14485

10. 3, 5-Bisphosphate Nucleotidase, EC 3.1.3.7, 3.1.3.97
   Water + adenosine 3,5-bismonophosphate(4-) -> AMP + hydrogenphosphate  (cytosol)

11. ATPcytidine 5-Phosphotransferase, EC 2.7.1.213, 2.7.1.48
   ATP + Cytidine -> ADP + CMP + proton  (cytosol)
   Genes: DH34_RS15040

12. cytidine kinase (GTP), EC 2.7.1.213, 2.7.1.48
   Cytidine + GTP -> CMP + GDP + proton  (cytosol)
   Genes: DH34_RS15040

13. Cytidylate Kinase (CMP), EC 2.7.4.14, 2.7.4.25
   ATP + CMP <-> ADP + CDP  (cytosol)
   Genes: DH34_RS14045

14. adenylate kinase (CTP)
   AMP + CTP <-> ADP + CDP  (cytosol)
   Genes: 931433.3.92_17.peg

15. Nucleoside-Diphosphate Kinase (ATP:CDP), EC 2.7.4.6
   ATP + CDP <-> ADP + CTP  (cytosol)
   Genes: DH34_RS13985

16. ribonucleoside-triphosphate reductase (CTP), EC 1.17.4.2
   CTP + Reduced thioredoxin -> dCTP + Water + Oxidized thioredoxin  (cytosol)
   Genes: DH34_RS06095

17. adenylate kinase (dCTP)
   AMP + dCTP <-> ADP + dCDP  (cytosol)
   Genes: 931433.3.92_17.peg

18. Cytidylate Kinase (dCMP), EC 2.7.4.13, 2.7.4.14, 2.7.4.25
   ATP + dCMP <-> ADP + dCDP  (cytosol)
   Genes: DH34_RS14045

19. Nucleoside-Diphosphate Kinase (ATP:dCDP), EC 2.7.4.6
   ATP + dCDP <-> ADP + dCTP  (cytosol)
   Genes: DH34_RS13985

20. Ribonucleoside-Diphosphate Reductase (CDP), EC 1.17.4.1
   CDP + Reduced thioredoxin -> dCDP + Water + Oxidized thioredoxin  (cytosol)
   Genes: DH34_RS10310 and DH34_RS10320 and DH34_RS10315

21. Deoxyuridine Kinase (ATP:Deoxyuridine), EC 2.7.1.145, 2.7.1.21
   ATP + Deoxyuridine -> ADP + dUMP + proton  (cytosol)
   Genes: DH34_RS17790

22. Thymidylate Synthase, EC 2.1.1.45
   dUMP + 5,10-Methylenetetrahydrofolate -> 7,8-Dihydrofolate + dTMP  (cytosol)
   Genes: 931433.3.1941_20.peg or 931433.3.2_20.peg

23. DTMP Kinase, EC 2.7.4.12, 2.7.4.13, 2.7.4.9
   ATP + dTMP -> ADP + dTDP  (cytosol)
   Genes: DH34_RS18395

24. adenylate kinase (dTTP)
   AMP + dTTP <-> ADP + dTDP  (cytosol)
   Genes: 931433.3.92_17.peg

25. Nucleoside-Diphosphate Kinase (ATP:dTDP), EC 2.7.4.6
   ATP + dTDP <-> ADP + dTTP  (cytosol)
   Genes: DH34_RS13985

26. Deoxyuridine Phosphorylase, EC 2.4.2.1, 2.4.2.2, 2.4.2.3, 2.4.2.4
   Deoxyuridine + hydrogenphosphate <-> 2-Deoxy-D-ribose 1-phosphate + uracil  (cytosol)
   Genes: (DH34_RS17890 or DH34_RS06820) or DH34_RS17875

27. Inosine hydrolase, EC 3.2.2.8
   Water + Inosine -> Hypoxanthine + D-ribose  (cytosol)
   Genes: DH34_RS07730

28. Nucleoside-Diphosphate Kinase (ATP:GDP), EC 2.7.4.6
   ATP + GDP <-> ADP + GTP  (cytosol)
   Genes: DH34_RS13985

29. Nucleoside-Diphosphate Kinase (ATP:UDP), EC 2.7.4.6
   ATP + UDP <-> ADP + UTP  (cytosol)
   Genes: 931433.3.1984_16.peg

30. CTP Synthase (NH3), EC 6.3.4.2
   ATP + Ammonium + UTP -> ADP + CTP + 2 proton + hydrogenphosphate  (cytosol)
   Genes: DH34_RS17825

31. UTPcytidine 5-phosphotransferase, EC 2.7.1.48
   Cytidine + UTP -> CMP + proton + UDP  (cytosol)
   Genes: DH34_RS15040

32. ribonucleoside-triphosphate reductase (UTP), EC 1.17.4.2
   Reduced thioredoxin + UTP -> dUTP + Water + Oxidized thioredoxin  (cytosol)
   Genes: DH34_RS06095

33. adenylate kinase (dUTP)
   AMP + dUTP <-> ADP + dUDP  (cytosol)
   Genes: 931433.3.92_17.peg

34. Nucleoside-Diphosphate Kinase (ATP:dUDP), EC 2.7.4.6
   ATP + dUDP <-> ADP + dUTP  (cytosol)
   Genes: DH34_RS13985

35. Uridine triphosphate:AMP phosphotransferase, EC 2.7.4.10
   AMP + UTP <-> ADP + UDP  (cytosol)
   Genes: 931433.3.92_17.peg

36. 5-Nucleotidase (AMP), EC 3.1.3.5
   AMP + Water -> Adenosine + hydrogenphosphate  (cytosol)
   Genes: DH34_RS06740 or DH34_RS18640

37. Purine-Nucleoside Phosphorylase (Adenosine), EC 2.4.2.1
   Adenosine + hydrogenphosphate <-> Adenine + alpha-D-Ribose 1-phosphate  (cytosol)
   Genes: DH34_RS06820 or DH34_RS17890

38. Purine-Nucleoside Phosphorylase (Xanthosine), EC 2.4.2.-, 2.4.2.1
   hydrogenphosphate + xanthosine <-> alpha-D-Ribose 1-phosphate + Xanthine  (cytosol)
   Genes: DH34_RS06820 or DH34_RS17890

39. Ribonucleoside-Diphosphate Reductase (ADP), EC 1.17.4.1
   ADP + Reduced thioredoxin -> dADP + Water + Oxidized thioredoxin  (cytosol)
   Genes: DH34_RS10310 and DH34_RS10315 and DH34_RS10320

40. adenylate kinase (dATP)
   AMP + dATP <-> ADP + dADP  (cytosol)
   Genes: 931433.3.92_17.peg

41. guanylate kinase (GMPdATP), EC 2.7.4.8
   dATP + GMP <-> dADP + GDP  (cytosol)
   Genes: DH34_RS12460

42. Nucleoside-Diphosphate Kinase (ATP:dADP), EC 2.7.4.6
   ATP + dADP <-> ADP + dATP  (cytosol)
   Genes: DH34_RS13985

43. ATP:AMP Phosphotransferase Ec:2.7.4.11
   ATP + dAMP(2-) <-> ADP + dADP  (cytosol)
   Genes: DH34_RS03970

44. Ribonucleoside-Diphosphate Reductase (GDP), EC 1.17.4.1
   GDP + Reduced thioredoxin -> dGDP + Water + Oxidized thioredoxin  (cytosol)
   Genes: DH34_RS10315 and DH34_RS10320 and DH34_RS10310

45. adenylate kinase (dGTP)
   AMP + dGTP <-> ADP + dGDP  (cytosol)
   Genes: 931433.3.92_17.peg

46. Deoxyguanylate Kinase (dGMP:ATP), EC 2.7.4.12, 2.7.4.13, 2.7.4.8
   ATP + dGMP <-> ADP + dGDP  (cytosol)
   Genes: DH34_RS12460

47. Nucleoside-Diphosphate Kinase (ATP:dGDP), EC 2.7.4.6
   ATP + dGDP <-> ADP + dGTP  (cytosol)
   Genes: DH34_RS13985

48. Ribonucleoside-Diphosphate Reductase (UDP), EC 1.17.4.1
   Reduced thioredoxin + UDP -> dUDP + Water + Oxidized thioredoxin  (cytosol)
   Genes: DH34_RS10320 and DH34_RS10315 and DH34_RS10310

49. ribonucleoside-triphosphate reductase (ATP), EC 1.17.4.2
   ATP + Reduced thioredoxin -> dATP + Water + Oxidized thioredoxin  (cytosol)
   Genes: DH34_RS06095

50. ribonucleoside-triphosphate reductase (GTP), EC 1.17.4.2
   GTP + Reduced thioredoxin -> dGTP + Water + Oxidized thioredoxin  (cytosol)
   Genes: DH34_RS06095

51. Thymidine Kinase (ATP:Thymidine), EC 2.7.1.145, 2.7.1.21
   ATP + Thymidine -> ADP + dTMP + proton  (cytosol)
   Genes: DH34_RS17790

52. uridylate kinase (UMP), EC 2.7.4.22
   ATP + UMP -> ADP + UDP  (cytosol)

53. Adenylosuccinate Synthase, EC 6.3.4.4
   L-aspartate + GTP + IMP -> N6-(1,2-Dicarboxyethyl)-AMP + GDP + 2 proton + hydrogenphosphate  (cytosol)
   Genes: 931433.3.594.peg

54. ITPcytidine 5-phosphotransferase, EC 2.7.4.14
   Cytidine + ITP(3-) -> CMP + proton + IDP(3-)  (cytosol)
   Genes: DH34_RS14045

55. Nucleoside-Diphosphate Kinase (ATP:IDP), EC 2.7.4.6
   ATP + IDP(3-) <-> ADP + ITP(3-)  (cytosol)
   Genes: DH34_RS13985

56. Deoxyadenosine Kinase, EC 2.7.1.145, 2.7.1.74, 2.7.1.76
   ATP + 2-deoxyadenosine -> ADP + dAMP(2-) + proton  (cytosol)
   Genes: (DH34_RS09355 or DH34_RS09360) and (DH34_RS09360 or DH34_RS09355)

57. 5-Nucleotidase (dAMP), EC 3.1.3.5, 3.1.3.89
   dAMP(2-) + Water -> 2-deoxyadenosine + hydrogenphosphate  (cytosol)
   Genes: DH34_RS06740 or DH34_RS18640

58. Guanylate Kinase (GMP:ATP), EC 2.7.4.8
   ATP + GMP <-> ADP + GDP  (cytosol)
   Genes: DH34_RS12460

59. GMP Reductase, EC 1.7.1.7
   GMP + 2 proton + Nicotinamide adenine dinucleotide phosphate - reduced -> IMP + Nicotinamide adenine dinucleotide phosphate + Ammonium  (cytosol)
   Genes: 931433.3.1850.peg

60. IMP Dehydrogenase, EC 1.1.1.205
   Water + IMP + Nicotinamide adenine dinucleotide -> proton + Nicotinamide adenine dinucleotide - reduced + Xanthosine 5-phosphate  (cytosol)
   Genes: 931433.3.970_21.peg

61. GMP Synthase, EC 6.3.5.2
   ATP + L-glutamine + Water + Xanthosine 5-phosphate -> AMP + L-glutamate + GMP + 2 proton + Diphosphate  (cytosol)
   Genes: 931433.3.969_17.peg

62. 5-Nucleotidase (GMP), EC 3.1.3.5
   GMP + Water -> Guanosine + hydrogenphosphate  (cytosol)
   Genes: DH34_RS06740 or DH34_RS18640

63. Guanosine ribohydrolase, EC 3.2.2.1
   Guanosine + Water -> Guanine + D-ribose  (cytosol)
   Genes: DH34_RS07730

64. 5-Nucleotidase (XMP), EC 3.1.3.5
   Water + Xanthosine 5-phosphate -> hydrogenphosphate + xanthosine  (cytosol)
   Genes: DH34_RS18640 or DH34_RS06740

65. Xanthosine hydrolase, EC 3.2.2.8
   Water + xanthosine -> D-ribose + Xanthine  (cytosol)
   Genes: DH34_RS07730

66. 5-Nucleotidase (dGMP), EC 3.1.3.5, 3.1.3.89
   dGMP + Water -> Deoxyguanosine + hydrogenphosphate  (cytosol)
   Genes: DH34_RS06740 or DH34_RS18640

67. ATP:Deoxyguanosine 5-Phosphotransferase, EC 2.7.1.113
   ATP + Deoxyguanosine -> ADP + dGMP + proton  (cytosol)
   Genes: (DH34_RS09355 or DH34_RS09360) and (DH34_RS09360 or DH34_RS09355)

Genes: DH34_RS06775, DH34_RS11475, 931433.3.92_17.peg, DH34_RS03970, DH34_RS11380, DH34_RS14485, 931433.3.594.peg, DH34_RS17825, DH34_RS15040, DH34_RS14045, DH34_RS09355, DH34_RS09360, DH34_RS12460, DH34_RS18395, DH34_RS17790, DH34_RS17890, DH34_RS06820, DH34_RS17875, 931433.3.1850.peg, 931433.3.969_17.peg, DH34_RS07730, 931433.3.970_21.peg, DH34_RS13985, 931433.3.1984_16.peg, DH34_RS18640, DH34_RS06740, DH34_RS10310, DH34_RS10315, DH34_RS10320, DH34_RS06095, 931433.3.1941_20.peg, 931433.3.2_20.peg